Redox Metabolism in Yoonia vestfoldensis
Subsystem of Yoonia_vestfoldensis (zimmermann-kogadeeva-group/Practical_Metabolic_modelling), a genome-scale metabolic model of Yoonia vestfoldensis. It holds 3 reactions and 3 genes.
The model file names no subsystems; reactions are grouped by the subsystem or pathway that their identifiers have in BiGG, VMH, KEGG or MetaCyc, so a group may be only a fragment of its pathway.

1. Aldehyde dehydrogenase  formaldehyde  NAD, EC 1.2.1.46
   Formaldehyde + H2O + NAD+ → Formate + 2 H+ + NADH  (cytosol)
   Genes: 314232_SAMN02436109_GCA_000152785_01945

2. CMCBTFL
   Carboxymycobactin T (R=8 carbon, final carbon is carboxyl group) [cytosol] + Iron (Fe3+) [extracellular space] → Iron(III) chelated carboxymycobactin T (R=8 carbon, final carbon is carboxyl group) [cytosol]
   Genes: 314232_SAMN02436109_GCA_000152785_00037 and 314232_SAMN02436109_GCA_000152785_02310

3. CMCBTFU
   Iron(III) chelated carboxymycobactin T (R=8 carbon, final carbon is carboxyl group) → Carboxymycobactin T (R=8 carbon, final carbon is carboxyl group) + Iron (Fe3+) + H+  (cytosol)
   Genes: 314232_SAMN02436109_GCA_000152785_00037 and 314232_SAMN02436109_GCA_000152785_02310